Path2Models BMID000000140662: Lipoic acid metabolism
Organism: Clostridium botulinum (strain Langeland / NCTC 10281 / Type F)
2 reactions and 4 genes.
The model assigns no subsystems; reactions are grouped by the KEGG pathway of their KEGG reaction, so a group may be only a fragment of its pathway. Arrows are two-way because the pipeline did not curate directions.

1. R07771, EC 2.7.7.63
   AMP + a [lipoyl-carrier protein] N6-lipoyl-L-lysine ⇌ lipoyl-AMP(1-) + apoprotein  (intracellular)
   Genes: CLI_0770 or CLI_1712

2. ATP:lipoate adenylyltransferase, EC 2.7.7.63
   H(+) + lipoate + ATP ⇌ diphosphate(3-) + lipoyl-AMP(1-)  (intracellular)
   Genes: CLI_0770 or CLI_1712 or MetaCyc_GJIE_747_MONOMER or MetaCyc_GJIE_1688_MONOMER